De Novo Triacylglycerol Biosynthesis TG(20:0/i-12:0/a-21:0) (SMP0159840)

Organism: Bos taurus
Category: Metabolite Pathway / Metabolic
Propagated by homology from SMP0034085

Summary
A triglyceride (TG, triacylglycerol, TAG, or triacylglyceride) is an ester derived from glycerol and three fatty acids. Triglycerides are the main constituents of body fat in humans and other animals, as well as vegetable fat. They are also present in the blood to enable the bidirectional transference of adipose fat and blood glucose from the liver, and are a major component of human skin oils. (Wikipedia) De novo biosynthesis of triglycerides is also known as the phosphatidic acid pathway, and it is mainly associated with the liver and adipose tissue. All membrane-localized enzymes are coloured dark green in the image. First, dihydroxyacetone phosphate (or glycerone phosphate) from glycolysis is used by the cytosolic enzyme glycerol-3-phosphate dehydrogenase [NAD(+)] to synthesize sn-glycerol 3-phosphate. Second, the mitochondrial outer membrane enzyme glycerol-3-phosphate acyltransferase esterifies an acyl-group to the sn-1 position of sn-glycerol 3-phosphate to form 1-acyl-sn-glycerol 3-phosphate (lysophosphatidic acid or LPA). The next three steps are localized to the endoplasmic reticulum membrane. The enzyme 1-acyl-sn-glycerol-3-phosphate acyltransferase converts LPA into phosphatidic acid (1,2-diacyl-sn-glycerol 3-phosphate) by esterifying an acyl-group to the sn-2 position of the glycerol backbone. Next, magnesium-dependent phosphatidate phosphatase catalyzes the conversion of phosphatidic acid into diacylglycerol. Last, the enzyme diacylglycerol O-acyltransferase synthesizes triacylglycerol from diacylglycerol and a fatty acyl-CoA.

Proteins
Glycerol-3-phosphate dehydrogenase [NAD(+)], cytoplasmic (GPD1, Q5EA88)

Metabolites
Anteisoheneicosanoyl-CoA; Coenzyme A; DG(20:0/i-12:0/0:0); Dihydroxyacetone phosphate; Eicosanoyl-CoA; Glycerol 3-phosphate; Hydrogen Ion; Isododecanoyl-CoA; LysoPA(20:0/0:0); NAD; NADH; PA(20:0/i-12:0); Phosphate; TG(20:0/i-12:0/a-21:0); Water

Reactions among these elements
1. Dihydroxyacetone phosphate + NADH => Glycerol 3-phosphate + NAD; enzyme: Glycerol-3-phosphate dehydrogenase [NAD(+)], cytoplasmic (GPD1)
2. Eicosanoyl-CoA + Glycerol 3-phosphate => Coenzyme A + LysoPA(20:0/0:0); enzyme: Glycerol-3-phosphate acyltransferase (GNPAT)
3. LysoPA(20:0/0:0) + Isododecanoyl-CoA => Coenzyme A + PA(20:0/i-12:0); enzyme: 1-Acyl-sn-glycerol-3-phosphate acyltransferase (AGPAT1)
4. PA(20:0/i-12:0) + Water => DG(20:0/i-12:0/0:0) + Phosphate; enzyme: Phosphatidate phosphatase
5. DG(20:0/i-12:0/0:0) + Anteisoheneicosanoyl-CoA => TG(20:0/i-12:0/a-21:0) + Coenzyme A; enzyme: Diacylglycerol O-acyltransferase

References
PMID 16305752, PMID 16276094, PMID 11860120, PMID 19393038, PMID 11827942, PMID 12077321